blankName (bioengtaltech/eciYali5-GEM): Glycosylphosphatidylinositol (GPI)-anchor biosynthesis
Organism: Yarrowia lipolytica CLIB122
16 reactions and 9 genes.

reaction | equation | compartment | EC | gene rule | PMID
acylation of GPI inositol at 2 position, GPI-anchor assembly, step 3 | 6-(alpha-D-glucosaminyl)-1-phosphatidyl-1D-myo-inositol [endoplasmic reticulum] + palmitoyl-CoA [endoplasmic reticulum] + 6.98454 prot_Q6CAW6 [cytoplasm] => 6-(alpha-D-glucosaminyl)-O-acyl-1-phosphatidyl-1D-myo-inositol [endoplasmic reticulum] + CoA [endoplasmic reticulum] | several | - | YALI0C23793g | -
acylation of GPI inositol at 2 position, GPI-anchor assembly, step 3 (reversible) | 6-(alpha-D-glucosaminyl)-O-acyl-1-phosphatidyl-1D-myo-inositol [endoplasmic reticulum] + CoA [endoplasmic reticulum] + 13.0472 prot_Q6CAW6 [cytoplasm] => 6-(alpha-D-glucosaminyl)-1-phosphatidyl-1D-myo-inositol [endoplasmic reticulum] + palmitoyl-CoA [endoplasmic reticulum] | several | - | YALI0C23793g | -
GPI-anchor assembly, step 2 (reversible) | H+_p+1 [endoplasmic reticulum] + 6-(alpha-D-glucosaminyl)-1-phosphatidyl-1D-myo-inositol [endoplasmic reticulum] + acetate [endoplasmic reticulum] + 0.256757 prot_Q6C513 [cytoplasm] => H2O [endoplasmic reticulum] + 6-(N-acetyl-alpha-D-glucosaminyl)-1-phosphatidyl-1D-myo-inositol [endoplasmic reticulum] | several | - | YALI0E21934g | -
GPI-anchor assembly, step 2 | H2O [endoplasmic reticulum] + 6-(N-acetyl-alpha-D-glucosaminyl)-1-phosphatidyl-1D-myo-inositol [endoplasmic reticulum] + 0.342098 prot_Q6C513 [cytoplasm] => H+_p+1 [endoplasmic reticulum] + 6-(alpha-D-glucosaminyl)-1-phosphatidyl-1D-myo-inositol [endoplasmic reticulum] + acetate [endoplasmic reticulum] | several | - | YALI0E21934g | -
GPI-anchor assembly, step 5 | 6-(alpha-D-glucosaminyl)-O-acyl-1-phosphatidyl-1D-myo-inositol [endoplasmic reticulum] + dolichyl D-mannosyl phosphate_C26H47O9P(C5H8)n [endoplasmic reticulum] + 0.0251947 prot_Q6C5K1 [cytoplasm] + 0.0196434 prot_Q6CGA3 [cytoplasm] => dolichyl phosphate_C20H37O4P(C5H8)n [endoplasmic reticulum] + 6-O-[alpha-D-mannosyl-(1-4)-alpha-D-glucosaminyl]-O-acyl-1-phosphatidyl-1D-myo-inositol [endoplasmic reticulum] | several | - | YALI0A20922g and YALI0E17391g | -
GPI-anchor assembly, step 5 (reversible) | dolichyl phosphate_C20H37O4P(C5H8)n [endoplasmic reticulum] + 6-O-[alpha-D-mannosyl-(1-4)-alpha-D-glucosaminyl]-O-acyl-1-phosphatidyl-1D-myo-inositol [endoplasmic reticulum] + 0.0251947 prot_Q6C5K1 [cytoplasm] + 0.0196434 prot_Q6CGA3 [cytoplasm] => 6-(alpha-D-glucosaminyl)-O-acyl-1-phosphatidyl-1D-myo-inositol [endoplasmic reticulum] + dolichyl D-mannosyl phosphate_C26H47O9P(C5H8)n [endoplasmic reticulum] | several | - | YALI0A20922g and YALI0E17391g | -
GPI-anchor assembly, step 7 | dolichyl D-mannosyl phosphate_C26H47O9P(C5H8)n [endoplasmic reticulum] + 6-O-{2-O-[(2-aminoethyl)phosphoryl]-alpha-D-mannosyl-(1-4)-alpha-D-glucosaminyl}-O-acyl-1-phosphatidyl-1D-myo-inositol [endoplasmic reticulum] + 0.0173869 prot_Q6C216 [cytoplasm] => dolichyl phosphate_C20H37O4P(C5H8)n [endoplasmic reticulum] + 6-O-{alpha-D-mannosyl-(1-6)-2-O-[(2-aminoethyl)phosphoryl]-alpha-D-mannosyl-(1-4)-alpha-D-glucosaminyl}-O-acyl-1-phosphatidyl-1D-myo-inositol [endoplasmic reticulum] | several | - | YALI0F11649g | -
GPI-anchor assembly, step 7 (reversible) | dolichyl phosphate_C20H37O4P(C5H8)n [endoplasmic reticulum] + 6-O-{alpha-D-mannosyl-(1-6)-2-O-[(2-aminoethyl)phosphoryl]-alpha-D-mannosyl-(1-4)-alpha-D-glucosaminyl}-O-acyl-1-phosphatidyl-1D-myo-inositol [endoplasmic reticulum] + 0.0173869 prot_Q6C216 [cytoplasm] => dolichyl D-mannosyl phosphate_C26H47O9P(C5H8)n [endoplasmic reticulum] + 6-O-{2-O-[(2-aminoethyl)phosphoryl]-alpha-D-mannosyl-(1-4)-alpha-D-glucosaminyl}-O-acyl-1-phosphatidyl-1D-myo-inositol [endoplasmic reticulum] | several | - | YALI0F11649g | -
GPI-anchor assembly, step 8 | dolichyl D-mannosyl phosphate_C26H47O9P(C5H8)n [endoplasmic reticulum] + 6-O-{alpha-D-mannosyl-(1-6)-2-O-[(2-aminoethyl)phosphoryl]-alpha-D-mannosyl-(1-4)-alpha-D-glucosaminyl}-O-acyl-1-phosphatidyl-1D-myo-inositol [endoplasmic reticulum] + 0.0249069 prot_Q6CAB8 [cytoplasm] => 6-O-{alpha-D-mannosyl-(1-2)-alpha-D-mannosyl-(1-6)-2-O-[(2-aminoethyl)phosphoryl]-alpha-D-mannosyl-(1-4)-alpha-D-glucosaminyl}-O-acyl-1-phosphatidyl-1D-myo-inositol [endoplasmic reticulum] | several | - | YALI0D04202g | -
GPI-anchor assembly, step 8 (reversible) | 6-O-{alpha-D-mannosyl-(1-2)-alpha-D-mannosyl-(1-6)-2-O-[(2-aminoethyl)phosphoryl]-alpha-D-mannosyl-(1-4)-alpha-D-glucosaminyl}-O-acyl-1-phosphatidyl-1D-myo-inositol [endoplasmic reticulum] + 0.0249069 prot_Q6CAB8 [cytoplasm] => dolichyl D-mannosyl phosphate_C26H47O9P(C5H8)n [endoplasmic reticulum] + 6-O-{alpha-D-mannosyl-(1-6)-2-O-[(2-aminoethyl)phosphoryl]-alpha-D-mannosyl-(1-4)-alpha-D-glucosaminyl}-O-acyl-1-phosphatidyl-1D-myo-inositol [endoplasmic reticulum] | several | - | YALI0D04202g | -
GPI-anchor assembly, step 9 | phosphatidylethanolamine [endoplasmic reticulum] + 6-O-{alpha-D-mannosyl-(1-2)-alpha-D-mannosyl-(1-6)-2-O-[(2-aminoethyl)phosphoryl]-alpha-D-mannosyl-(1-4)-alpha-D-glucosaminyl}-O-acyl-1-phosphatidyl-1D-myo-inositol [endoplasmic reticulum] + 5.34771 prot_Q6C741 [cytoplasm] => 6-[6-(2-aminoethylphosphoryl)-alpha-mannosyl-(1-6)-2-(2-aminoethylphosphoryl)-alpha-mannosyl-(1-6)-alpha-2-(2-aminoethylphosphoryl)mannosyl-(1-4)-alpha-glucosaminyl]-O-acyl-1-phosphatidyl-1D-myo-inositol [endoplasmic reticulum] + diglyceride [endoplasmic reticulum] | several | - | YALI0E03960g | -
GPI-anchor assembly, step 9 (reversible) | 6-[6-(2-aminoethylphosphoryl)-alpha-mannosyl-(1-6)-2-(2-aminoethylphosphoryl)-alpha-mannosyl-(1-6)-alpha-2-(2-aminoethylphosphoryl)mannosyl-(1-4)-alpha-glucosaminyl]-O-acyl-1-phosphatidyl-1D-myo-inositol [endoplasmic reticulum] + diglyceride [endoplasmic reticulum] + 0.0040015 prot_Q6C741 [cytoplasm] => phosphatidylethanolamine [endoplasmic reticulum] + 6-O-{alpha-D-mannosyl-(1-2)-alpha-D-mannosyl-(1-6)-2-O-[(2-aminoethyl)phosphoryl]-alpha-D-mannosyl-(1-4)-alpha-D-glucosaminyl}-O-acyl-1-phosphatidyl-1D-myo-inositol [endoplasmic reticulum] | several | - | YALI0E03960g | -
GPI-anchor assembly, step 6 | 6-O-[alpha-D-mannosyl-(1-4)-alpha-D-glucosaminyl]-O-acyl-1-phosphatidyl-1D-myo-inositol [endoplasmic reticulum] + phosphatidylethanolamine [endoplasmic reticulum] + 2.1861 prot_Q6C0Z3 [cytoplasm] => 6-O-{2-O-[(2-aminoethyl)phosphoryl]-alpha-D-mannosyl-(1-4)-alpha-D-glucosaminyl}-O-acyl-1-phosphatidyl-1D-myo-inositol [endoplasmic reticulum] | several | - | YALI0F20570g | -
GPI-anchor assembly, step 6 (reversible) | 6-O-{2-O-[(2-aminoethyl)phosphoryl]-alpha-D-mannosyl-(1-4)-alpha-D-glucosaminyl}-O-acyl-1-phosphatidyl-1D-myo-inositol [endoplasmic reticulum] + 0.0173177 prot_Q6C0Z3 [cytoplasm] => 6-O-[alpha-D-mannosyl-(1-4)-alpha-D-glucosaminyl]-O-acyl-1-phosphatidyl-1D-myo-inositol [endoplasmic reticulum] + phosphatidylethanolamine [endoplasmic reticulum] | several | - | YALI0F20570g | -
GPI-anchor assembly, step 9 | phosphatidylethanolamine [endoplasmic reticulum] + 6-O-{alpha-D-mannosyl-(1-2)-alpha-D-mannosyl-(1-6)-2-O-[(2-aminoethyl)phosphoryl]-alpha-D-mannosyl-(1-4)-alpha-D-glucosaminyl}-O-acyl-1-phosphatidyl-1D-myo-inositol [endoplasmic reticulum] + 5.761 prot_Q6C664 [cytoplasm] => 6-[6-(2-aminoethylphosphoryl)-alpha-mannosyl-(1-6)-2-(2-aminoethylphosphoryl)-alpha-mannosyl-(1-6)-alpha-2-(2-aminoethylphosphoryl)mannosyl-(1-4)-alpha-glucosaminyl]-O-acyl-1-phosphatidyl-1D-myo-inositol [endoplasmic reticulum] + diglyceride [endoplasmic reticulum] | several | - | YALI0E12089g | -
GPI-anchor assembly, step 9 (reversible) | 6-[6-(2-aminoethylphosphoryl)-alpha-mannosyl-(1-6)-2-(2-aminoethylphosphoryl)-alpha-mannosyl-(1-6)-alpha-2-(2-aminoethylphosphoryl)mannosyl-(1-4)-alpha-glucosaminyl]-O-acyl-1-phosphatidyl-1D-myo-inositol [endoplasmic reticulum] + diglyceride [endoplasmic reticulum] + 0.0186429 prot_Q6C664 [cytoplasm] => phosphatidylethanolamine [endoplasmic reticulum] + 6-O-{alpha-D-mannosyl-(1-2)-alpha-D-mannosyl-(1-6)-2-O-[(2-aminoethyl)phosphoryl]-alpha-D-mannosyl-(1-4)-alpha-D-glucosaminyl}-O-acyl-1-phosphatidyl-1D-myo-inositol [endoplasmic reticulum] | several | - | YALI0E12089g | -

Genes: YALI0C23793g, YALI0E21934g, YALI0A20922g, YALI0E17391g, YALI0F20570g, YALI0F11649g, YALI0D04202g, YALI0E03960g, YALI0E12089g